JX_bin_10_pep (JianfengLiu1/Biohydrogen_GEMs_iMeta): genome-scale metabolic model of an organism or community that the file does not name
File JX_bin_10_pep.xml in the GitHub repository JianfengLiu1/Biohydrogen_GEMs_iMeta.

The model has 1179 reactions, 840 metabolites and 338 genes. Metabolites by compartment: cytosol 577, extracellular space 174, periplasm 89.
The model file names no subsystems; reactions are grouped by the subsystem or pathway that their identifiers have in BiGG, VMH, KEGG or MetaCyc, so a group may be only a fragment of its pathway.

Subsystems (reactions, genes):
- Exchange and demand reactions: 178, 0
- Transport: 120, 60
- Nucleotide Salvage Pathway: 79, 39
- Cofactor and Prosthetic Group Biosynthesis: 59, 20
- Transport, Inner Membrane: 56, 23
- Glycerophospholipid metabolism: 50, 8
- Alternate Carbon Metabolism: 48, 34
- Amino Acid Metabolism: 33, 5
- Cell Envelope Biosynthesis: 22, 11
- Transport, extracellular: 21, 8
- Transport, Outer Membrane Porin: 20, 0
- Nucleotide Metabolism: 20, 7
- Methionine Metabolism: 20, 10
- Purine and Pyrimidine Biosynthesis: 18, 14
- Tyrosine, Tryptophan, and Phenylalanine Metabolism: 18, 12
- Pyrimidine metabolism: 18, 5
- Valine, leucine, and isoleucine metabolism: 16, 13
- Glycolysis / Gluconeogenesis: 16, 17
- Reactions with no subsystem: 14, 2
- Pentose phosphate pathway: 14, 10
- Cofactor and Prosthetic Group Metabolism: 14, 5
- Amino acids and related molecules: 13, 9
- Membrane Lipid Metabolism: 12, 4
- ATP-driven transport: 12, 5
- Inorganic Ion Transport and Metabolism: 12, 7
- Murein Biosynthesis: 11, 5
- Arginine and proline metabolism: 10, 7
- Histidine metabolism: 10, 7
- Murein Recycling: 9, 3
- Lipids: 9, 7
- Citric Acid Cycle: 9, 5
- Cysteine Metabolism: 9, 8
- Threonine and Lysine Metabolism: 9, 6
- Butanoate metabolism: 8, 4
- Folate Metabolism: 7, 5
- Nucleotides and nucleic acids: 6, 3
- Starch and sucrose metabolism: 6, 5
- Secondary transporters: 6, 3
- Glutamate metabolism: 6, 4
- Metabolite Repair: 6, 1
- Fatty Acid Degradation: 5, 2
- Oxidative Phosphorylation: 5, 2
- Aromatic Compound degradation: 5, 0
- Purine metabolism: 5, 3
- Valine, leucine and isoleucine degradation: 5, 3
- Xylan Metabolism: 5, 3
- Lipid Metabolism: 5, 2
- Pyruvate metabolism: 4, 3
- Nucleotides: 4, 1
- Alanine and Aspartate Metabolism: 4, 4
- Transport of unknown mechanism: 4, 1
- Glycine and Serine Metabolism: 4, 3
- Carbohydrate Metabolism: 4, 4
- Anaplerotic Reactions: 4, 5
- Fructose and mannose metabolism: 3, 2
- Carbohydrates and related molecules: 3, 3
- Cellulose Metabolism: 3, 1
- Transport, Outer Membrane: 3, 0
- Polyprenyl Metabolism: 3, 1
- Fatty acid activation: 3, 1
- Fatty acid synthesis: 3, 4
- Mannan Metabolism: 3, 0
- NAD Metabolism: 3, 2
- Phenylalanine, tyrosine and tryptophan biosynthesis: 2, 2
- Nitrogen metabolism: 2, 0
- PEP-dependent transporter: 2, 1
- Fatty Acid Metabolism: 2, 0
- Galactose metabolism: 2, 2
- Terpenoid backbone biosynthesis: 2, 1
- Glucan Metabolism: 2, 2
- Glyoxylate and dicarboxylate metabolism: 2, 2
- Amino acid metabolism: Valine, Leucine and Isoleucine biosynthesis: 2, 1
- Channel-type facilitator: 2, 3
- Biomass and maintenance functions: 2, 2
- Stickland Reaction: 2, 1
- Folate biosynthesis: 2, 0
- Thiamine metabolism: 2, 2
- Aminosugar metabolism: 2, 1
- Cell Wall/Membrane/Envelope Metabolism: 2, 2
- Lysine biosynthesis: 1, 1
- Alternate Carbon, Butanediol Metabolism: 1, 1
- Purine metabolism (De novo): 1, 1
- Sulfur metabolism: 1, 1
- ROS Detoxification: 1, 1
- Heavy Metal Tolerance: 1, 0
- Iron uptake and metabolism: 1, 0
- Cholesterol metabolism: 1, 1
- Glycine, serine and threonine metabolism: 1, 2
- One carbon pool by folate: 1, 1
- Teichoic acid biosynthesis: 1, 0
- Citrate cycle (TCA cycle): 1, 1
- Fatty acid elongation: 1, 4
- Laminarine Metabolism: 1, 2
- Cysteine and methionine metabolism: 1, 0
- Oxidoreduction of electron transfer metabolites: 1, 1
- Nitrite metabolism: 1, 0
- Other: 1, 0
- Ubiquinone and other terpenoid-quinone biosynthesis: 1, 0
- Central Metabolism: 1, 1
- Raffinose Metabolism: 1, 1
- Alternate Carbon source: 1, 1
- Alanine, aspartate and glutamate metabolism: 1, 1
- Amino sugar and nucleotide sugar metabolism: 1, 1
- TCA cycle: 1, 0
- Vitamins and Cofactor Biosynthesis: 1, 0
- Cofactor biosynthesis: Folate biosynthesis: 1, 0
- Wood Ljungadhl Pathway: 1, 0
- Cofactor and Prosthetic Group Biosynthesis, Pantothenate and CoA Biosynthesis: 1, 0
- Photorespiration/Glyoxylate Degredation: 1, 0
- Cofactor and Prosthetic Group Biosynthesis, Thiamine Metabolism: 1, 0
- Intracellular demand: 1, 0
- Nicotinate and nicotinamide metabolism: 1, 0

Biomass reaction Biomass reaction: 0.000223 10-Formyltetrahydrofolate + 0.513689 L-Alanine + 0.000223 S-Adenosyl-L-methionine + 0.295792 L-Arginine + 0.241055 L-Asparagine + 0.241055 L-Aspartate + 54.1248 ATP + 0.005205 Calcium + 0.005205 Chloride + 0.000576 Coenzyme A + 0.0001 Co2+ + 0.133508 CTP + 0.000709 Copper + 0.09158 L-Cysteine + 0.026166 DATP + 0.027017 DCTP + 0.027017 DGTP + 0.026166 DTTP + 0.000223 Flavin adenine dinucleotide oxidized + 0.006715 Fe2+ + 0.007808 Iron (Fe3+) + 0.26316 L-Glutamine + 0.26316 L-Glutamate + 0.612638 Glycine + 0.215096 GTP + 48.6015 H2O + 0.094738 L-Histidine + 0.290529 L-Isoleucine + 0.195193 Potassium + 0.450531 L-Leucine + 0.343161 L-Lysine + 0.153686 L-Methionine + 0.008675 Magnesium + 0.000223 5,10-Methylenetetrahydrofolate + 0.000691 Manganese + 0.0001 Menaquinol 8 + 0.001831 Nicotinamide adenine dinucleotide + 0.000447 Nicotinamide adenine dinucleotide phosphate + 0.185265 L-Phenylalanine + 0.221055 L-Proline + 0.000223 Pyridoxal 5'-phosphate + 0.000223 Riboflavin C17H20N4O6 + 0.215792 L-Serine + 0.004338 Sulfate + 0.000223 5,6,7,8-Tetrahydrofolate + 0.000223 Thiamine diphosphate + 0.253687 L-Threonine + 0.056843 L-Tryptophan + 0.137896 L-Tyrosine + 0.1 Undecaprenyl-diphospho-N-acetylmuramoyl-(N-acetylglucosamine)-L-ala-D-glu-meso-2,6-diaminopimeloyl-D-ala-D-ala + 0.144104 UTP + 0.423162 L-Valine + 0.000341 Zinc => 53.95 ADP + 53.95 H+ + 53.9457 Phosphate + 0.773903 Diphosphate